One subsystem of Latilactobacillus_curvatus_ELA204029__testmultiplegenomes.RAST.fbamodel (TheMEMOLab/SalmonMicrobialGenomeAtlas_SMGA), a genome-scale metabolic model of Latilactobacillus curvatus: 49 reactions and 28 genes.
The model file names no subsystems; reactions are grouped by the subsystem or pathway that their identifiers have in BiGG, VMH, KEGG or MetaCyc, so a group may be only a fragment of its pathway.

reaction | equation | compartment | EC | gene rule | PMID
ATP:CMP phosphotransferase | ATP + CMP + H+ <=> ADP + CDP | cytosol_0 | 2.7.4.14, 2.7.4.25 | Latilactobacillus_curvatus_ELA204029__testmultiplegenomes.RAST.CDS.52 | -
2'-Deoxycytidine diphosphate:oxidized-thioredoxin 2'-oxidoreductase | CDP + trdrd => H2O + dCDP + trdox | cytosol_0 | 1.17.4.1 | Latilactobacillus_curvatus_ELA204029__testmultiplegenomes.RAST.CDS.906 and Latilactobacillus_curvatus_ELA204029__testmultiplegenomes.RAST.CDS.127 and Latilactobacillus_curvatus_ELA204029__testmultiplegenomes.RAST.CDS.128 | -
ATP dCMP phosphotransferase | ATP + H+ + dCMP <=> ADP + dCDP | cytosol_0 | 2.7.4.14, 2.7.4.25 | Latilactobacillus_curvatus_ELA204029__testmultiplegenomes.RAST.CDS.52 | -
dCTP:cytidine 5'-phosphotransferase | dCTP + Cytidine <=> CMP + H+ + dCDP | cytosol_0 | 2.7.1.48 | Latilactobacillus_curvatus_ELA204029__testmultiplegenomes.RAST.CDS.765 | -
dCTP:uridine 5'-phosphotransferase | Uridine + dCTP <=> H+ + UMP + dCDP | cytosol_0 | 2.7.1.48 | Latilactobacillus_curvatus_ELA204029__testmultiplegenomes.RAST.CDS.765 | -
dATP:uridine 5'-phosphotransferase | dATP + Uridine <=> H+ + UMP + dADP | cytosol_0 | 2.7.1.48 | Latilactobacillus_curvatus_ELA204029__testmultiplegenomes.RAST.CDS.765 | -
dGTP:uridine 5'-phosphotransferase | dGTP + Uridine <=> H+ + UMP + dGDP | cytosol_0 | 2.7.1.48 | Latilactobacillus_curvatus_ELA204029__testmultiplegenomes.RAST.CDS.765 | -
ATP UMP phosphotransferase | ATP + H+ + UMP <=> ADP + UDP | cytosol_0 | 2.7.4.14, 2.7.4.22, 2.7.4.4 | Latilactobacillus_curvatus_ELA204029__testmultiplegenomes.RAST.CDS.1238 | -
dUTP:uridine 5'-phosphotransferase | Uridine + dUTP <=> H+ + UMP + dUDP | cytosol_0 | 2.7.1.48 | Latilactobacillus_curvatus_ELA204029__testmultiplegenomes.RAST.CDS.765 | -
ITP:uridine 5'-phosphotransferase | ITP + Uridine <=> H+ + IDP + UMP | cytosol_0 | 2.7.1.48 | Latilactobacillus_curvatus_ELA204029__testmultiplegenomes.RAST.CDS.765 | -
ITP:cytidine 5'-phosphotransferase | ITP + Cytidine <=> CMP + H+ + IDP | cytosol_0 | 2.7.1.48 | Latilactobacillus_curvatus_ELA204029__testmultiplegenomes.RAST.CDS.765 | -
dUTP:cytidine 5'-phosphotransferase | dUTP + Cytidine <=> CMP + H+ + dUDP | cytosol_0 | 2.7.1.48 | Latilactobacillus_curvatus_ELA204029__testmultiplegenomes.RAST.CDS.765 | -
ATP dUMP phosphotransferase | ATP + H+ + dUMP <=> ADP + dUDP | cytosol_0 | 2.7.4.4, 2.7.4.9 | Latilactobacillus_curvatus_ELA204029__testmultiplegenomes.RAST.CDS.951 | -
dGTP:cytidine 5'-phosphotransferase | dGTP + Cytidine <=> CMP + H+ + dGDP | cytosol_0 | 2.7.1.48 | Latilactobacillus_curvatus_ELA204029__testmultiplegenomes.RAST.CDS.765 | -
dATP:cytidine 5'-phosphotransferase | dATP + Cytidine <=> CMP + H+ + dADP | cytosol_0 | 2.7.1.48 | Latilactobacillus_curvatus_ELA204029__testmultiplegenomes.RAST.CDS.765 | -
NADPH oxidized thioredoxin oxidoreductase | NADPH + H+ + trdox <=> NADP + trdrd | cytosol_0 | 1.6.4.5, 1.8.1.9 | Latilactobacillus_curvatus_ELA204029__testmultiplegenomes.RAST.CDS.1560 or Latilactobacillus_curvatus_ELA204029__testmultiplegenomes.RAST.CDS.360 | -
2 Deoxyuridine 5 triphosphate oxydized thioredoxin 2 oxidoreductase | CTP + trdrd => H2O + dCTP + trdox | cytosol_0 | 1.17.4.2 | Latilactobacillus_curvatus_ELA204029__testmultiplegenomes.RAST.CDS.1107 | -
2 Deoxyuridine 5 triphosphate oxydized thioredoxin 2 oxidoreductase | UTP + trdrd => H2O + dUTP + trdox | cytosol_0 | 1.17.4.2 | Latilactobacillus_curvatus_ELA204029__testmultiplegenomes.RAST.CDS.1107 | -
dUTP nucleotidohydrolase | H2O + dUTP => PPi + 2 H+ + dUMP | cytosol_0 | 3.6.1.19, 3.6.1.23 | Latilactobacillus_curvatus_ELA204029__testmultiplegenomes.RAST.CDS.252 | -
5,10-Methylenetetrahydrofolate:dUMP C-methyltransferase | 5-10-Methylenetetrahydrofolate + dUMP => dTMP + Dihydrofolate | cytosol_0 | 2.1.1.45 | Latilactobacillus_curvatus_ELA204029__testmultiplegenomes.RAST.CDS.66 | -
ATP:dTMP phosphotransferase | ATP + H+ + dTMP <=> ADP + dTDP | cytosol_0 | 2.7.4.12, 2.7.4.13, 2.7.4.9 | Latilactobacillus_curvatus_ELA204029__testmultiplegenomes.RAST.CDS.951 | -
ATP dTDP phosphotransferase | ATP + dTDP => ADP + TTP | cytosol_0 | 2.7.4.6 | unknown gene | -
dTTP:uridine 5'-phosphotransferase | Uridine + TTP => H+ + UMP + dTDP | cytosol_0 | 2.7.1.48 | Latilactobacillus_curvatus_ELA204029__testmultiplegenomes.RAST.CDS.765 | -
dTTP:cytidine 5'-phosphotransferase | TTP + Cytidine => CMP + H+ + dTDP | cytosol_0 | 2.7.1.48 | Latilactobacillus_curvatus_ELA204029__testmultiplegenomes.RAST.CDS.765 | -
2 Deoxyuridine 5 diphosphate oxidized thioredoxin 2 oxidoreductase | UDP + trdrd => H2O + dUDP + trdox | cytosol_0 | 1.17.4.1 | Latilactobacillus_curvatus_ELA204029__testmultiplegenomes.RAST.CDS.128 and Latilactobacillus_curvatus_ELA204029__testmultiplegenomes.RAST.CDS.127 and Latilactobacillus_curvatus_ELA204029__testmultiplegenomes.RAST.CDS.906 | -
2'-Deoxycytidine 5'-monophosphate phosphohydrolase | H2O + dCMP => Phosphate + Deoxycytidine | cytosol_0 | 3.1.3.-, 3.1.3.5 | Latilactobacillus_curvatus_ELA204029__testmultiplegenomes.RAST.CDS.362 | -
dCMP aminohydrolase | H2O + H+ + dCMP => NH3 + dUMP | cytosol_0 | 3.5.4.12 | Latilactobacillus_curvatus_ELA204029__testmultiplegenomes.RAST.CDS.1013 | -
(S)-Dihydroorotate amidohydrolase | H2O + S-Dihydroorotate <=> H+ + N-Carbamoyl-L-aspartate | cytosol_0 | 3.5.2.3 | Latilactobacillus_curvatus_ELA204029__testmultiplegenomes.RAST.CDS.115 | -
GTP:cytidine 5'-phosphotransferase | GTP + Cytidine => GDP + CMP + H+ | cytosol_0 | 2.7.1.-, 2.7.1.48 | Latilactobacillus_curvatus_ELA204029__testmultiplegenomes.RAST.CDS.765 | -
ATP:deoxyuridine 5'-phosphotransferase | ATP + Deoxyuridine => ADP + H+ + dUMP | cytosol_0 | 2.7.1.21 | Latilactobacillus_curvatus_ELA204029__testmultiplegenomes.RAST.CDS.601 | -
Uridine ribohydrolase | H2O + Uridine <=> Uracil + D-Ribose | cytosol_0 | 3.2.2.3, 3.2.2.8 | Latilactobacillus_curvatus_ELA204029__testmultiplegenomes.RAST.CDS.189 | -
UMP diphosphate phospho alpha D ribosyltransferase | Uracil + PRPP => PPi + H+ + UMP | cytosol_0 | 2.4.2.9 | Latilactobacillus_curvatus_ELA204029__testmultiplegenomes.RAST.CDS.596 and Latilactobacillus_curvatus_ELA204029__testmultiplegenomes.RAST.CDS.118 | -
Cytidine ribohydrolase | H2O + Cytidine <=> D-Ribose + Cytosine | cytosol_0 | 3.2.2.3, 3.2.2.8 | Latilactobacillus_curvatus_ELA204029__testmultiplegenomes.RAST.CDS.189 | -
Cytosine aminohydrolase | H2O + H+ + Cytosine => NH3 + Uracil | cytosol_0 | 3.5.4.1 | Latilactobacillus_curvatus_ELA204029__testmultiplegenomes.RAST.CDS.672 | -
5-Methylcytosine aminohydrolase | H2O + H+ + 5-Methylcytosine => NH3 + Thymine | cytosol_0 | 3.5.4.1 | Latilactobacillus_curvatus_ELA204029__testmultiplegenomes.RAST.CDS.672 | -
hydrogen carbonate L glutamine amido ligase ADP forming carbamate phosphorylating | H2O + 2 ATP + L-Glutamine + H2CO3 => 2 ADP + Phosphate + L-Glutamate + 2 H+ + Carbamoylphosphate | cytosol_0 | 6.3.5.5 | Latilactobacillus_curvatus_ELA204029__testmultiplegenomes.RAST.CDS.113 and Latilactobacillus_curvatus_ELA204029__testmultiplegenomes.RAST.CDS.114 | -
Carbamoyl-phosphate:L-aspartate carbamoyltransferase | L-Aspartate + Carbamoylphosphate => Phosphate + H+ + N-Carbamoyl-L-aspartate | cytosol_0 | 2.1.3.2 | Latilactobacillus_curvatus_ELA204029__testmultiplegenomes.RAST.CDS.116 | -
ATP:cytidine 5'-phosphotransferase | ATP + Cytidine => ADP + CMP + H+ | cytosol_0 | 2.7.1.-, 2.7.1.213, 2.7.1.48 | Latilactobacillus_curvatus_ELA204029__testmultiplegenomes.RAST.CDS.765 | -
S dihydroorotate NAD plus oxidoreductase | NAD + S-Dihydroorotate <=> NADH + H+ + Orotate | cytosol_0 | 1.3.1.14, 1.3.3.2 | Latilactobacillus_curvatus_ELA204029__testmultiplegenomes.RAST.CDS.112 or Latilactobacillus_curvatus_ELA204029__testmultiplegenomes.RAST.CDS.111 | -
Orotidine 5 phosphate diphosphate phospho alpha D ribosyl transferase | PRPP + Orotate => PPi + H+ + Orotidylic acid | cytosol_0 | 2.4.2.10 | Latilactobacillus_curvatus_ELA204029__testmultiplegenomes.RAST.CDS.109 | -
orotidine 5 phosphate carboxy lyase UMP forming | H+ + Orotidylic acid => CO2 + UMP | cytosol_0 | 4.1.1.23 | Latilactobacillus_curvatus_ELA204029__testmultiplegenomes.RAST.CDS.110 | -
ATP:thymidine 5'-phosphotransferase | ATP + Thymidine => ADP + H+ + dTMP | cytosol_0 | 2.7.1.21 | Latilactobacillus_curvatus_ELA204029__testmultiplegenomes.RAST.CDS.601 | -
GTP:uridine 5'-phosphotransferase | GTP + Uridine => GDP + H+ + UMP | cytosol_0 | 2.7.1.48 | Latilactobacillus_curvatus_ELA204029__testmultiplegenomes.RAST.CDS.765 | -
ATP:uridine 5'-phosphotransferase | ATP + Uridine => ADP + H+ + UMP | cytosol_0 | 2.7.1.48 | Latilactobacillus_curvatus_ELA204029__testmultiplegenomes.RAST.CDS.765 | -
ATP UDP phosphotransferase | ATP + UDP => ADP + UTP | cytosol_0 | 2.7.4.6 | unknown gene | -
UTP:uridine 5'-phosphotransferase | UTP + Uridine => UDP + H+ + UMP | cytosol_0 | 2.7.1.48 | Latilactobacillus_curvatus_ELA204029__testmultiplegenomes.RAST.CDS.765 | -
UTP L glutamine amido ligase ADP forming | H2O + ATP + L-Glutamine + UTP => ADP + Phosphate + L-Glutamate + CTP + 2 H+ | cytosol_0 | 6.3.4.2 | Latilactobacillus_curvatus_ELA204029__testmultiplegenomes.RAST.CDS.1440 | -
UTP:ammonia ligase(ADP-forming) | ATP + NH3 + UTP => ADP + Phosphate + CTP + 2 H+ | cytosol_0 | 6.3.4.2 | Latilactobacillus_curvatus_ELA204029__testmultiplegenomes.RAST.CDS.1440 | -
UTP:cytidine 5'-phosphotransferase | UTP + Cytidine => UDP + CMP + H+ | cytosol_0 | 2.7.1.48 | Latilactobacillus_curvatus_ELA204029__testmultiplegenomes.RAST.CDS.765 | -

Genes: Latilactobacillus_curvatus_ELA204029__testmultiplegenomes.RAST.CDS.52, Latilactobacillus_curvatus_ELA204029__testmultiplegenomes.RAST.CDS.765, Latilactobacillus_curvatus_ELA204029__testmultiplegenomes.RAST.CDS.362, Latilactobacillus_curvatus_ELA204029__testmultiplegenomes.RAST.CDS.1107, Latilactobacillus_curvatus_ELA204029__testmultiplegenomes.RAST.CDS.110, Latilactobacillus_curvatus_ELA204029__testmultiplegenomes.RAST.CDS.672, Latilactobacillus_curvatus_ELA204029__testmultiplegenomes.RAST.CDS.1013, Latilactobacillus_curvatus_ELA204029__testmultiplegenomes.RAST.CDS.109, Latilactobacillus_curvatus_ELA204029__testmultiplegenomes.RAST.CDS.115, Latilactobacillus_curvatus_ELA204029__testmultiplegenomes.RAST.CDS.601, Latilactobacillus_curvatus_ELA204029__testmultiplegenomes.RAST.CDS.596, Latilactobacillus_curvatus_ELA204029__testmultiplegenomes.RAST.CDS.118, Latilactobacillus_curvatus_ELA204029__testmultiplegenomes.RAST.CDS.189, Latilactobacillus_curvatus_ELA204029__testmultiplegenomes.RAST.CDS.1440, Latilactobacillus_curvatus_ELA204029__testmultiplegenomes.RAST.CDS.116, Latilactobacillus_curvatus_ELA204029__testmultiplegenomes.RAST.CDS.113, Latilactobacillus_curvatus_ELA204029__testmultiplegenomes.RAST.CDS.114, Latilactobacillus_curvatus_ELA204029__testmultiplegenomes.RAST.CDS.112, Latilactobacillus_curvatus_ELA204029__testmultiplegenomes.RAST.CDS.111, Latilactobacillus_curvatus_ELA204029__testmultiplegenomes.RAST.CDS.951, Latilactobacillus_curvatus_ELA204029__testmultiplegenomes.RAST.CDS.906, Latilactobacillus_curvatus_ELA204029__testmultiplegenomes.RAST.CDS.127, Latilactobacillus_curvatus_ELA204029__testmultiplegenomes.RAST.CDS.128, Latilactobacillus_curvatus_ELA204029__testmultiplegenomes.RAST.CDS.1238, Latilactobacillus_curvatus_ELA204029__testmultiplegenomes.RAST.CDS.252, Latilactobacillus_curvatus_ELA204029__testmultiplegenomes.RAST.CDS.1560, Latilactobacillus_curvatus_ELA204029__testmultiplegenomes.RAST.CDS.360, Latilactobacillus_curvatus_ELA204029__testmultiplegenomes.RAST.CDS.66

Subsystem: Pyrimidine metabolism